AGORA2 Clostridium culturomicsense CL 6: Glutamate metabolism
Organism: Clostridium culturomicsense CL 6
5 reactions and 9 genes.

- D-Glutamate ⇌ L-glutamate in the cytosol. glutamate racemase (EC 5.1.1.3), encoded by Clostridium_culturomicsense_CL_6.RAST.CDS.237.
- ATP + L-glutamate + Ammonium → ADP + L-glutamine + proton + hydrogenphosphate in the cytosol. Glutamine Synthetase (EC 6.3.1.2), encoded by Clostridium_culturomicsense_CL_6.RAST.CDS.3594 or Clostridium_culturomicsense_CL_6.RAST.CDS.1013.
- L-glutamine + Water → L-glutamate + Ammonium in the cytosol. glutaminase (EC 1.4.1.13, 1.4.7.1, 3.5.1.2, 3.5.1.38, 4.3.3.6, 6.3.4.2, 6.3.5.2, 6.3.5.4, 6.3.5.5), encoded by Clostridium_culturomicsense_CL_6.RAST.CDS.2985 or Clostridium_culturomicsense_CL_6.RAST.CDS.2435.
- L-glutamate + Water + Nicotinamide adenine dinucleotide phosphate ⇌ 2-Oxoglutarate + proton + Nicotinamide adenine dinucleotide phosphate - reduced + Ammonium in the cytosol. glutamate dehydrogenase (NADP) (EC 1.4.1.4), encoded by Clostridium_culturomicsense_CL_6.RAST.CDS.3449.
- 2 L-glutamate + Nicotinamide adenine dinucleotide phosphate ⇌ 2-Oxoglutarate + L-glutamine + proton + Nicotinamide adenine dinucleotide phosphate - reduced in the cytosol. L-Glutamate:NADP+ oxidoreductase (transaminating) (EC 1.4.1.13), encoded by Clostridium_culturomicsense_CL_6.RAST.CDS.1715 and (Clostridium_culturomicsense_CL_6.RAST.CDS.1620 or Clostridium_culturomicsense_CL_6.RAST.CDS.3581).

Genes: Clostridium_culturomicsense_CL_6.RAST.CDS.3594, Clostridium_culturomicsense_CL_6.RAST.CDS.1013, Clostridium_culturomicsense_CL_6.RAST.CDS.3449, Clostridium_culturomicsense_CL_6.RAST.CDS.2985, Clostridium_culturomicsense_CL_6.RAST.CDS.2435, Clostridium_culturomicsense_CL_6.RAST.CDS.1715, Clostridium_culturomicsense_CL_6.RAST.CDS.1620, Clostridium_culturomicsense_CL_6.RAST.CDS.3581, Clostridium_culturomicsense_CL_6.RAST.CDS.237